One subsystem of Path2Models BMID000000141461, a genome-scale metabolic model of Desulfovibrio africanus str. Walvis Bay: 16 reactions and 13 genes.
The model assigns no subsystems; reactions are grouped by the KEGG pathway of their KEGG reaction, so a group may be only a fragment of its pathway. Arrows are two-way because the pipeline did not curate directions.

- sedoheptulose 7-phosphate(2-) ⇌ D-glycero-beta-D-manno-heptose 7-phosphate in the intracellular. D-glycero-beta-D-manno-heptose-7-phosphate aldose-ketose-isomerase (EC 5.3.1.28), encoded by Desaf_0620.
- D-glycero-beta-D-manno-heptose 1,7-bisphosphate + H2O ⇌ D-glycero-beta-D-manno-heptose 1-phosphate + phosphate in the intracellular. D-glycero-beta-D-manno-heptose 1,7-bisphosphate 7-phosphohydrolase (EC 3.1.3.82), encoded by Desaf_2507.
- (KDO)2-(lauroyl)-lipid IVA + holo-[acyl-carrier protein] ⇌ a dodecanoyl-[acp] + (KDO)2-lipid IVA in the intracellular. R05146 (EC 2.3.1.-), encoded by Desaf_3023.
- H(+) + CMP + (KDO)2-lipid IVA ⇌ (KDO)-lipid IVA + CMP-3-deoxy-D-manno-octulosonate in the intracellular. CMP-3-deoxy-D-manno-oct-2-ulosonate:(KDO)-lipid IVA 3-deoxy-D-manno-oct-2-ulosonate transferase (EC 2.4.99.13), encoded by Desaf_0138.
- H(+) + diphosphate(3-) + CMP-3-deoxy-D-manno-octulosonate ⇌ CTP(3-) + 3-deoxy-D-manno-octulosonate in the intracellular. CTP:3-deoxy-D-manno-octulosonate cytidylyltransferase (EC 2.7.7.38), encoded by Desaf_0139.
- phosphate + 3-deoxy-D-manno-octulosonate ⇌ 8-phosphonato-3-deoxy-D-manno-oct-2-ulosonate(3-) + H2O in the intracellular. 3-Deoxy-D-manno-octulosonate-8-phosphate 8-phosphohydrolase (EC 3.1.3.45), encoded by Desaf_3173.
- D-arabinose 5-phosphate + H2O + phosphoenolpyruvate ⇌ 8-phosphonato-3-deoxy-D-manno-oct-2-ulosonate(3-) + phosphate in the intracellular. phosphoenolpyruvate:D-arabinose-5-phosphate C-(1-carboxyvinyl)transferase (phosphate-hydrolysing, 2-carboxy-2-oxoethyl-forming) (EC 2.5.1.55, 4.1.2.16), encoded by Desaf_0262.
- H(+) + (KDO)-lipid IVA + CMP ⇌ lipid IVA(4-) + CMP-3-deoxy-D-manno-octulosonate in the intracellular. CMP-3-deoxy-D-manno-oct-2-ulosonate:lipid IVA 3-deoxy-D-manno-oct-2-ulosonate transferase (EC 2.4.99.12), encoded by Desaf_0138.
- H(+) + lipid IVA(4-) + ADP ⇌ lipid A disaccharide + ATP in the intracellular. ATP:2,3,2',3'-tetrakis(3-hydroxytetradecanoyl)-D-glucosaminyl-beta-D-1,6-glucosaminyl-alpha-phosphate 4-O'-phosphotransferase (EC 2.7.1.130), encoded by Desaf_2072.
- H(+) + lipid A disaccharide + UDP ⇌ UDP-2,3-bis(3-hydroxytetradecanoyl)-D-glucosamine(2-) + lipid X(2-) in the intracellular. UDP-2,3-bis(3-hydroxytetradecanoyl)glucosamine:2,3-bis-(3-hydroxytetradecanoyl)-alpha-D-glucosaminyl-1-phosphate 2,3-bis(3-hydroxytetradecanoyl)-glucosaminyltransferase (EC 2.4.1.182), encoded by Desaf_1502.
- UDP-2,3-bis(3-hydroxytetradecanoyl)-D-glucosamine(2-) + holo-[acyl-carrier protein] ⇌ (3R)-3-Hydroxytetradecanoyl-[acyl-carrier protein] + UDP-3-O-[(3R)-3-hydroxytetradecanoyl]-D-glucosamine(1-) in the intracellular. (3R)-3-hydroxymyristoyl-[acyl-carrier protein]:UDP-3-O-[(3R)-3-hydroxymyristoyl]-alpha-D-glucosamine N-acetyltransferase (EC 2.3.1.191), encoded by Desaf_2759.
- UDP-3-O-[(3R)-3-hydroxytetradecanoyl]-N-acetyl-alpha-D-glucosamine + holo-[acyl-carrier protein] ⇌ (3R)-3-Hydroxytetradecanoyl-[acyl-carrier protein] + UDP-N-acetyl-alpha-D-glucosamine(2-) in the intracellular. (R)-3-Hydroxytetradecanoly-[acyl-carrier-protein]:UDP-N-acetyl-glucosamine 3-O-(3-hydroxytetradecanoyl)transferase (EC 2.3.1.129), encoded by Desaf_2761.
- H2O + UDP-3-O-[(3R)-3-hydroxytetradecanoyl]-N-acetyl-alpha-D-glucosamine ⇌ UDP-3-O-[(3R)-3-hydroxytetradecanoyl]-D-glucosamine(1-) + acetate in the intracellular. UDP-3-O-[(3R)-3-hydroxymyristoyl]-N-acetylglucosamine amidohydrolase (EC 3.5.1.108), encoded by Desaf_0231.
- ADP-D-glycero-D-manno-heptose(2-) ⇌ ADP-L-glycero-beta-D-manno-heptose in the intracellular. ADP-D-glycero-D-manno-heptose 6-epimerase (EC 5.1.3.20), encoded by Desaf_1451.
- H2O + D-glycero-alpha-D-manno-heptose 1,7-bisphosphate ⇌ D-glycero-alpha-D-manno-heptose 1-phosphate + phosphate in the intracellular. D-glycero-alpha-D-manno-heptose 1,7-bisphosphate 7-phosphohydrolase (EC 3.1.3.83), encoded by Desaf_2507.
- sedoheptulose 7-phosphate(2-) ⇌ D-glycero-alpha-D-manno-heptose 7-phosphate in the intracellular. D-glycero-alpha-D-manno-heptose 7-phosphate aldose-ketose-isomerase (EC 5.3.1.28), encoded by Desaf_0620.

Subsystem: Lipopolysaccharide biosynthesis